Cardiolipin Biosynthesis CL(20:4(5Z,8Z,11Z,14Z)/20:4(5Z,8Z,11Z,14Z)/20:4(5Z,8Z,11Z,14Z)/20:4(5Z,8Z,11Z,14Z)) (SMP0079901, PW080917)

Organism: Bos taurus
Category: Metabolite Pathway / Metabolic
Propagated by homology from SMP0029703

Summary
Cardiolipin (CL) is an important component of the inner mitochondrial membrane where it constitutes about 20% of the total lipid composition. It is essential for the optimal function of numerous enzymes that are involved in mitochondrial energy metabolism. (Wikipedia) Cardiolipin biosynthesis occurs mainly in the mitochondria, but there also exists an alternative synthesis route for CDP-diacylglycerol that takes place in the endoplasmic reticulum. This second route may supplement this pathway. All membrane-localized enzymes are coloured dark green in the image. First, dihydroxyacetone phosphate (or glycerone phosphate) from glycolysis is used by the cytosolic enzyme glycerol-3-phosphate dehydrogenase [NAD(+)] to synthesize sn-glycerol 3-phosphate. Second, the mitochondrial outer membrane enzyme glycerol-3-phosphate acyltransferase esterifies an acyl-group to the sn-1 position of sn-glycerol 3-phosphate to form 1-acyl-sn-glycerol 3-phosphate (lysophosphatidic acid or LPA). Third, the enzyme 1-acyl-sn-glycerol-3-phosphate acyltransferase converts LPA into phosphatidic acid (PA or 1,2-diacyl-sn-glycerol 3-phosphate) by esterifying an acyl-group to the sn-2 position of the glycerol backbone. PA is then transferred to the inner mitochondrial membrane to continue cardiolipin synthesis. Fourth, magnesium-dependent phosphatidate cytidylyltransferase catalyzes the conversion of PA into CDP-diacylglycerol. Fifth, CDP-diacylglycerol--glycerol-3-phosphate 3-phosphatidyltransferase synthesizes phosphatidylglycerophosphate (PGP). Sixth, phosphatidylglycerophosphatase and protein-tyrosine phosphatase dephosphorylates PGP to form phosphatidylglycerol (PG). Last, cardiolipin synthase catalyzes the synthesis of cardiolipin by transferring a phosphatidyl group from a second CDP-diacylglycerol to PG. It requires a divalent metal cation cofactor.

Reactions and transport
1. NADH + Dihydroxyacetone phosphate + Hydrogen Ion => NAD + Glycerol 3-phosphate; enzyme: Glycerol-3-phosphate dehydrogenase [NAD(+)], cytoplasmic (GPD1)
2. Arachidonyl-CoA + Glycerol 3-phosphate => Coenzyme A + LPA(20:4(5Z,8Z,11Z,14Z)/0:0); enzyme: Dihydroxyacetone phosphate acyltransferase (GNPAT)
3. LPA(20:4(5Z,8Z,11Z,14Z)/0:0) + Arachidonyl-CoA => Coenzyme A + PA(20:4(5Z,8Z,11Z,14Z)/20:4(5Z,8Z,11Z,14Z)); enzyme: 1-acyl-sn-glycerol-3-phosphate acyltransferase delta (AGPAT4)
4. Transport: PA(20:4(5Z,8Z,11Z,14Z)/20:4(5Z,8Z,11Z,14Z)) [Mitochondrial Outer Membrane] => PA(20:4(5Z,8Z,11Z,14Z)/20:4(5Z,8Z,11Z,14Z)) [Mitochondrial Inner Membrane]
5. Cytidine triphosphate + PA(20:4(5Z,8Z,11Z,14Z)/20:4(5Z,8Z,11Z,14Z)) => Pyrophosphate + CDP-DG(20:4(5Z,8Z,11Z,14Z)/20:4(5Z,8Z,11Z,14Z)); enzyme: Phosphatidate cytidylyltransferase 2 (CDS2); EC 2.7.7.41
6. CDP-DG(20:4(5Z,8Z,11Z,14Z)/20:4(5Z,8Z,11Z,14Z)) + Glycerol 3-phosphate => Cytidine monophosphate + PGP(20:4(5Z,8Z,11Z,14Z)/20:4(5Z,8Z,11Z,14Z)); enzyme: CDP-diacylglycerol--glycerol-3-phosphate 3-phosphatidyltransferase, mitochondrial (PGS1); EC 2.7.8.5
7. Water + PGP(20:4(5Z,8Z,11Z,14Z)/20:4(5Z,8Z,11Z,14Z)) => Phosphate + PG(20:4(5Z,8Z,11Z,14Z)/20:4(5Z,8Z,11Z,14Z)); enzyme: Protein tyrosine phosphatase, mitochondrial 1 (PTPMT1)
8. CDP-DG(20:4(5Z,8Z,11Z,14Z)/20:4(5Z,8Z,11Z,14Z)) + PG(20:4(5Z,8Z,11Z,14Z)/20:4(5Z,8Z,11Z,14Z)) => Cytidine monophosphate + CL(20:4(5Z,8Z,11Z,14Z)/20:4(5Z,8Z,11Z,14Z)/20:4(5Z,8Z,11Z,14Z)/20:4(5Z,8Z,11Z,14Z)); enzyme: CRLS1 protein (CRLS1)

Linked pathways
Glycolysis via Dihydroxyacetone phosphate

Proteins
Glycerol-3-phosphate dehydrogenase [NAD(+)], cytoplasmic (GPD1, Q5EA88); Phosphatidate cytidylyltransferase 2 (CDS2, A0JNC1); Dihydroxyacetone phosphate acyltransferase (GNPAT, A4IF87); CDP-diacylglycerol--glycerol-3-phosphate 3-phosphatidyltransferase, mitochondrial (PGS1, Q2KJ28); CRLS1 protein (CRLS1, A5PJS7); Protein tyrosine phosphatase, mitochondrial 1 (PTPMT1, Q2NKZ7); 1-acyl-sn-glycerol-3-phosphate acyltransferase delta (AGPAT4, Q5E9R2)

Metabolites
Arachidonyl-CoA; CDP-DG(20:4(5Z,8Z,11Z,14Z)/20:4(5Z,8Z,11Z,14Z)); CL(20:4(5Z,8Z,11Z,14Z)/20:4(5Z,8Z,11Z,14Z)/20:4(5Z,8Z,11Z,14Z)/20:4(5Z,8Z,11Z,14Z)); Coenzyme A; Cytidine monophosphate; Cytidine triphosphate; Dihydroxyacetone phosphate; Glycerol 3-phosphate; Hydrogen Ion; LPA(20:4(5Z,8Z,11Z,14Z)/0:0); NAD; NADH; PA(20:4(5Z,8Z,11Z,14Z)/20:4(5Z,8Z,11Z,14Z)); PG(20:4(5Z,8Z,11Z,14Z)/20:4(5Z,8Z,11Z,14Z)); PGP(20:4(5Z,8Z,11Z,14Z)/20:4(5Z,8Z,11Z,14Z)); Phosphate; Pyrophosphate; Water

References
PMID 22409430, PMID 16305752, PMID 19393038